One subsystem of Path2Models BMID000000142215, a genome-scale metabolic model of Listeria monocytogenes L312: 24 reactions and 25 genes.
The model assigns no subsystems; reactions are grouped by the KEGG pathway of their KEGG reaction, so a group may be only a fragment of its pathway. Arrows are two-way because the pipeline did not curate directions.

reaction | equation | compartment | EC | gene rule | PMID
10-Formyltetrahydrofolate:L-methionyl-tRNA N-formyltransferase | (6S)-5,6,7,8-tetrahydrofolate + N-formylmethionyl-tRNA(fMet) <=> 10-formyltetrahydrofolate(2-) + Met-tRNA(Met) | intracellular | 2.1.2.9 | LMOL312_1832 | -
L-Methionine:tRNAMet ligase (AMP-forming) | H(+) + diphosphate(3-) + AMP + Met-tRNA(Met) <=> ATP + L-methionine zwitterion + tRNA(Met) | intracellular | 6.1.1.10 | LMOL312_0175 | -
L-Cysteine:tRNA(Cys) ligase (AMP-forming) | H(+) + ATP + L-cysteine zwitterion + tRNA(Cys) <=> diphosphate(3-) + AMP + L-cysteinyl-tRNA(Cys) | intracellular | 6.1.1.16 | LMOL312_0237 | -
L-Isoleucine:tRNA(Ile) ligase (AMP-forming) | H(+) + diphosphate(3-) + AMP + L-isoleucyl-tRNA(Ile) <=> L-isoleucine zwitterion + ATP + tRNA(Ile) | intracellular | 6.1.1.5 | LMOL312_2022 | -
L-Asparagine:tRNA(Asn) ligase (AMP-forming) | H(+) + diphosphate(3-) + AMP + Asn-tRNA(Asn) <=> L-asparagine zwitterion + ATP + tRNA(Asn) | intracellular | 6.1.1.22 | LMOL312_1906 | -
L-Histidine:tRNA(His) ligase (AMP-forming) | H(+) + diphosphate(3-) + AMP + L-histidyl-tRNA(His) <=> L-histidine zwitterion + ATP + tRNA(His) | intracellular | 6.1.1.21 | LMOL312_1518 | -
L-Phenylalanine:tRNA(Ala) ligase (AMP-forming) | H(+) + diphosphate(3-) + AMP + L-phenylalanyl-tRNA(Phe) <=> ATP + tRNA(Phe) + L-phenylalanine | intracellular | 6.1.1.20 | LMOL312_1208 or LMOL312_1209 | -
L-Arginine:tRNA(Arg) ligase (AMP-forming) | 2 H(+) + diphosphate(3-) + AMP + Arg-tRNA(Arg) <=> ATP + L-argininium(1+) + tRNA(Arg) | intracellular | 6.1.1.19 | LMOL312_2520 | -
glycine:tRNA(Gly) ligase (AMP-forming) | H(+) + diphosphate(3-) + AMP + glycyl-tRNA(Gly) <=> glycine + ATP + tRNA(Gly) | intracellular | 6.1.1.14 | LMOL312_1456 or LMOL312_1457 | -
L-Aspartate:tRNA(Asp) ligase (AMP-forming) | ATP + L-aspartate(1-) + tRNA(Asp) <=> diphosphate(3-) + AMP + L-aspartyl-tRNA(Asn) | intracellular | 6.1.1.12, 6.1.1.23 | LMOL312_1517 | -
Asp-tRNA(Asn):L-glutamine amido-ligase (ADP-forming) | H2O + ATP + L-glutamine zwitterion + L-aspartyl-tRNA(Asn) <=> 2 H(+) + ADP + L-glutamate + Asn-tRNA(Asn) + phosphate | intracellular | 6.3.5.6 | LMOL312_1761 or LMOL312_1762 or LMOL312_1763 | -
Glu-tRNA(Gln):L-glutamine amido-ligase(ADP-forming) | H2O + ATP + L-glutamine zwitterion + L-glutamyl-tRNA(Glu) <=> 2 H(+) + ADP + L-glutamate + Gln-tRNA(Gln) + phosphate | intracellular | 6.3.5.7 | LMOL312_1761 or LMOL312_1762 or LMOL312_1763 | -
L-Glutamate:tRNA(Gln) ligase (AMP-forming) | H(+) + ATP + tRNA(Gln) + L-glutamate <=> diphosphate(3-) + AMP + L-glutamyl-tRNA(Glu) | intracellular | 6.1.1.24 | LMOL312_0235 | -
L-glutamate:tRNA(Glu) ligase (AMP-forming) | ATP + L-glutamate + tRNA(Glu) <=> diphosphate(3-) + AMP + L-glutamyl-tRNA(Glu) | intracellular | 6.1.1.17, 6.1.1.24 | LMOL312_0235 | -
L-Serine:tRNA(Ser) ligase (AMP-forming) | H(+) + diphosphate(3-) + AMP + L-seryl-tRNA(Ser) <=> ATP + L-serine + tRNA(Ser) | intracellular | 6.1.1.11 | LMOL312_2714 | -
L-serine:tRNASec ligase (AMP-forming) | H(+) + ATP + L-serine + tRNA(Sec) <=> diphosphate(3-) + AMP + L-seryl-tRNA(Sec) | intracellular | 6.1.1.11 | LMOL312_2714 | -
L-Valine:tRNAVal ligase (AMP-forming) | H(+) + diphosphate(3-) + AMP + L-valyl-tRNA(Val) <=> L-valine zwitterion + ATP + tRNA(Val) | intracellular | 6.1.1.9 | LMOL312_1552 | -
L-Alanine:tRNA(Ala) ligase (AMP-forming) | H(+) + diphosphate(3-) + AMP + Ala-tRNA(Ala) <=> ATP + L-alanine zwitterion + tRNA(Ala) | intracellular | 6.1.1.7 | LMOL312_1502 | -
L-Lysine:tRNALys ligase (AMP-forming) | H(+) + ATP + L-lysinium(1+) + MNXM95609 <=> diphosphate(3-) + AMP + L-lysyl-tRNA(Lys) | intracellular | 6.1.1.6 | LMOL312_0226 | -
L-Leucine:tRNA(Leu) ligase (AMP-forming) | H(+) + diphosphate(3-) + AMP + Leu-tRNA(Leu) <=> L-leucine zwitterion + ATP + tRNA(Leu) | intracellular | 6.1.1.4 | LMOL312_1667 | -
L-Threonine:tRNA(Thr) ligase (AMP-forming) | H(+) + diphosphate(3-) + AMP + L-threonyl-tRNA(Thr) <=> L-threonine zwitterion + ATP + tRNA(Thr) | intracellular | 6.1.1.3 | LMOL312_1559 | -
L-Tryptophan -tRNA(Trp) ligase (AMP-forming) | H(+) + diphosphate(3-) + AMP + L-tryptophyl-tRNA(Trp) <=> ATP + tRNA(Trp) + L-tryptophan zwitterion | intracellular | 6.1.1.2 | LMOL312_2217 | -
L-Tyrosine:tRNA(Tyr) ligase (AMP-forming) | H(+) + diphosphate(3-) + AMP + L-tyrosyl-tRNA(Tyr) <=> ATP + L-tyrosine zwitterion + tRNA(Tyr) | intracellular | 6.1.1.1 | LMOL312_1599 | -
L-proline:tRNA(Pro) ligase (AMP-forming) | H(+) + diphosphate(3-) + AMP + L-prolyl-tRNA(Pro) <=> L-proline + ATP + tRNA(Pro) | intracellular | 6.1.1.15 | LMOL312_1315 | -

Genes: LMOL312_1832, LMOL312_2022, LMOL312_1906, LMOL312_1518, LMOL312_1208, LMOL312_1209, LMOL312_2520, LMOL312_0237, LMOL312_1456, LMOL312_1457, LMOL312_1517, LMOL312_2714, LMOL312_0175, LMOL312_1552, LMOL312_1502, LMOL312_0226, LMOL312_1667, LMOL312_1559, LMOL312_2217, LMOL312_1599, LMOL312_1315, LMOL312_1761, LMOL312_1762, LMOL312_1763, LMOL312_0235

Subsystem: Aminoacyl-tRNA biosynthesis